. (ModelSEED/MicrobiomeNotebooks): Pyruvate metabolism
Organism: Bacteroides intestinalis DSM 17393
11 reactions and 11 genes.
The model file names no subsystems; reactions are grouped by the subsystem or pathway that their identifiers have in BiGG, VMH, KEGG or MetaCyc, so a group may be only a fragment of its pathway.

1. (R)-Lactate:NAD+ oxidoreductase (rxn00500_c0), EC 1.1.1.28
   NAD + D-Lactate <=> NADH + Pyruvate + H+  (cytosol)
   Genes: NONHGB_14015

2. ATP:pyruvate,water phosphotransferase (rxn00147_c0), EC 2.7.9.2
   H2O + ATP + Pyruvate => Phosphate + AMP + Phosphoenolpyruvate + 3 H+  (cytosol)
   Genes: NONHGB_22990

3. phosphate:oxaloacetate carboxy-lyase (adding phosphate;phosphoenolpyruvate-forming) (rxn00251_c0), EC 4.1.1.31
   H2O + CO2 + Phosphoenolpyruvate => Phosphate + Oxaloacetate + H+  (cytosol)

4. oxaloacetate carboxy-lyase (pyruvate-forming) (rxn00162_c0), EC 1.1.1.38, 1.1.1.40, 4.1.1.112
   Oxaloacetate + H+ => CO2 + Pyruvate  (cytosol)
   Genes: (NONHGB_19400 or NONHGB_22195 or NONHGB_22200) and NONHGB_06060

5. ATP:pyruvate,phosphate phosphotransferase (rxn00151_c0), EC 2.7.9.1
   ATP + Phosphate + Pyruvate => PPi + AMP + Phosphoenolpyruvate + 2 H+  (cytosol)
   Genes: NONHGB_18720

6. Acetyl-CoA:formate C-acetyltransferase (rxn00157_c0), EC 2.3.1.54
   CoA + Pyruvate => Acetyl-CoA + Formate  (cytosol)
   Genes: NONHGB_13640

7. (R)-Lactaldehyde:NAD+ oxidoreductase (rxn01831_c0), EC 1.1.1.21, 1.1.1.78, 1.1.1.79
   NAD + D-Lactaldehyde <=> NADH + H+ + 2-Oxopropanal  (cytosol)
   Genes: NONHGB_19285 or NONHGB_19285

8. (R)-S-Lactoylglutathione methylglyoxal-lyase (isomerizing) (rxn01834_c0), EC 4.4.1.5
   (R)-S-Lactoylglutathione <=> GSH + 2-Oxopropanal  (cytosol)
   Genes: NONHGB_13995

9. (S)-Malate:NADP+ oxidoreductase(oxaloacetate-decarboxylating) (rxn00161_c0), EC 1.1.1.40
   NADP + L-Malate => NADPH + CO2 + Pyruvate  (cytosol)
   Genes: NONHGB_22775

10. lactate racemase (rxn01057_c0), EC 5.1.2.1
   D-Lactate => L-Lactate  (cytosol)

11. (R)-Lactate:ferricytochrome-c 2-oxidoreductase (rxn00146_c0), EC 1.1.2.4
   2 Cytochrome c3+ + D-Lactate => 2 Cytochrome c2+ + Pyruvate + 2 H+  (cytosol)

Genes: NONHGB_22990, NONHGB_19400, NONHGB_22195, NONHGB_22200, NONHGB_06060, NONHGB_14015, NONHGB_19285, NONHGB_18720, NONHGB_22775, NONHGB_13640, NONHGB_13995